Empty model structure (CompBtBs/COBRAxy): ['CO2 exchange']
Organism: an organism or community that the file does not name
1 reaction.

Boundary reactions, extracellular, leaves the system: CO2x.